# Glutathione metabolism - Brucella suis bv. 2 Bs143CITA
KEGG pathway bsui00480
Organism: Brucella suis bv. 2 Bs143CITA (Prokaryotes > Bacteria > Alphaproteobacteria > Brucella)
Genes are placed on KEGG's reference pathway by orthology. The organism may not use every step.
Class: Metabolism > Metabolism of other amino acids

## Glutathione biosynthesis, glutamate => glutathione (module M00118, complete in this genome)
1) L-Glutamate => gamma-L-Glutamyl-L-cysteine. ATP + L-Glutamate + L-Cysteine <=> ADP + Orthophosphate + gamma-L-Glutamyl-L-cysteine (R00894, EC 6.3.2.2). Catalysed by glutamate---cysteine ligase: BSSP1_II0701.
2) gamma-L-Glutamyl-L-cysteine => Glutathione. ATP + gamma-L-Glutamyl-L-cysteine + Glycine <=> ADP + Orthophosphate + Glutathione (R00497, EC 6.3.2.3). Catalysed by glutathione synthase: gshB (BSSP1_I1930).

## Further reactions
- 5-Oxoproline => L-Glutamate. ATP + 5-Oxoproline + 2 H2O <=> ADP + Orthophosphate + L-Glutamate (R00251, EC 3.5.2.9). Catalysed by 5-oxoprolinase (ATP-hydrolysing): BSSP1_II0621.
- NADPH + Glutathione disulfide => NADP+ + Glutathione. 2 Glutathione + NADP+ <=> Glutathione disulfide + NADPH + H+ (R00115, EC 1.8.1.7). Catalysed by glutathione reductase (NADPH): gor (BSSP1_I0691).
- Cys-Gly => Glycine + L-Cysteine. Cys-Gly + H2O <=> L-Cysteine + Glycine (R00899, EC 3.4.11.1, 3.4.11.2). Catalysed by leucyl aminopeptidase: pepA (BSSP1_I1019), pepB (BSSP1_I1980); aminopeptidase N: BSSP1_I1089.
- RX + Glutathione => R-S-Glutathione. RX + Glutathione <=> Halide + R-S-Glutathione (R03522, EC 2.5.1.18). Catalysed by glutathione S-transferase: BSSP1_I0752, BSSP1_I1005, BSSP1_I1512, BSSP1_II0956, BSSP1_II0998.
- R-S-Cysteinylglycine => S-Substituted L-cysteine + Glycine. R-S-Cysteinylglycine + H2O <=> S-Substituted L-cysteine + Glycine (R04951, EC 3.4.11.1, 3.4.11.2). Catalysed by leucyl aminopeptidase: pepA, pepB; aminopeptidase N: BSSP1_I1089.
- Glutathione <=> Cys-Gly + 5-Oxoproline (R11861, EC 4.3.2.7). Catalysed by glutathione-specific gamma-glutamylcyclotransferase: BSSP1_I1791.
- Glutathione => Glutathione disulfide. 2 Glutathione + ROOH <=> Glutathione disulfide + H2O + ROH (R12578, EC 1.11.1.27). Catalysed by glutaredoxin/glutathione-dependent peroxiredoxin: BSSP1_I1227.
- NADP+ => NADPH. Isocitrate + NADP+ <=> 2-Oxoglutarate + CO2 + NADPH + H+ (R00267, EC 1.1.1.42). Catalysed by isocitrate dehydrogenase: BSSP1_I0502.
- NADP+ => NADPH. 6-Phospho-D-gluconate + NADP+ <=> D-Ribulose 5-phosphate + CO2 + NADPH + H+ (R01528, EC 1.1.1.44). Catalysed by 6-phosphogluconate dehydrogenase: gnd (BSSP1_II0076).
- NADP+ => NADPH. beta-D-Glucose 6-phosphate + NADP+ <=> D-Glucono-1,5-lactone 6-phosphate + NADPH + H+ (R02736, EC 1.1.1.363, 1.1.1.49). Catalysed by glucose-6-phosphate 1-dehydrogenase: zwf (BSSP1_II0717).
- L-Ornithine => Putrescine. L-Ornithine <=> Putrescine + CO2 (R00670, EC 4.1.1.17). Catalysed by ornithine decarboxylase: BSSP1_II0065.

## Compounds on the reference map, across all species
NADPH; NADP+; Acetyl-CoA; L-Glutamate; Glycine; Glutathione; Ascorbate; L-Ornithine; L-Cysteine; Glutathione disulfide; Putrescine; L-Amino acid; Spermidine; gamma-L-Glutamyl-L-cysteine; Spermine; RX; Cys-Gly; Cadaverine; 5-Oxoproline; Trypanothione; R-S-Glutathione; Trypanothione disulfide; Bis-gamma-glutamylcystine; (5-L-Glutamyl)-L-amino acid; Dehydroascorbate; S-Substituted L-cysteine; S-Substituted N-acetyl-L-cysteine; R-S-Cysteinylglycine; Glutathionylspermidine; Glutathionylspermine; Bis(glutathionyl)spermine; Bis(glutathionyl)spermine disulfide; Aminopropylcadaverine; Glutathionylaminopropylcadaverine; Homotrypanothione; Homotrypanothione disulfide; Tryparedoxin; Tryparedoxin disulfide

## Modules complete in this genome
- Glutathione biosynthesis, glutamate => glutathione (M00118)

## Related pathways
- Arginine biosynthesis; Alanine, aspartate and glutamate metabolism; Cysteine and methionine metabolism; Taurine and hypotaurine metabolism; Cyanoamino acid metabolism
